One subsystem of KBase model GCF_000648515.1, a genome-scale metabolic model of Citrobacter freundii CFNIH1: 3 reactions and 2 genes.
The model file names no subsystems; reactions are grouped by the subsystem or pathway that their identifiers have in BiGG, VMH, KEGG or MetaCyc, so a group may be only a fragment of its pathway.

reaction | equation | compartment | EC | gene rule | PMID
D-Gluconate:NADP+ 5-oxidoreductase | NADP + GLCN <-> NADPH + H+ + 5-Dehydrogluconate | cytosol | 1.1.1.69 | CFNIH1_RS08990 | -
L-Idonate:NADP oxidoreductase | NADP + L-Idonate <-> NADPH + H+ + 5-Dehydrogluconate | cytosol | 1.1.1.128, 1.1.1.264 | CFNIH1_RS08995 | -
L-Idonate:NAD oxidoreductase | NAD + L-Idonate <-> NADH + H+ + 5-Dehydrogluconate | cytosol | 1.1.1.264, 1.1.1.366 | CFNIH1_RS08995 | -

Subsystem: L-idonate degradation